One subsystem of Path2Models BMID000000142695, a genome-scale metabolic model of Ruminococcus champanellensis (strain DSM 18848 / JCM 17042 / 18P13): 8 reactions and 3 genes.
The model assigns no subsystems; reactions are grouped by the KEGG pathway of their KEGG reaction, so a group may be only a fragment of its pathway. Arrows are two-way because the pipeline did not curate directions.

- (6R)-5,10-methylenetetrahydrofolate + H2O + glycine ⇌ L-serine + (6S)-5,6,7,8-tetrahydrofolate in the intracellular. 5,10-Methylenetetrahydrofolate:glycine hydroxymethyltransferase (EC 2.1.2.1), encoded by glyA.
- H2O + linamarin ⇌ beta-D-glucose + 2-hydroxy-2-methylpropanenitrile in the intracellular. RXN-5341.c (EC 3.2.1.21), encoded by RUM_RS09320.
- beta-D-glucose + (2R)-2-hydroxy-2-methylbutanenitrile ⇌ lotaustralin + H2O in the intracellular. RXN-9674.c (EC 3.2.1.21), encoded by RUM_RS09320.
- H2O + dhurrin ⇌ beta-D-glucose + (S)-4-hydroxymandelonitrile in the intracellular. RXN-9588.c (EC 3.2.1.-, 3.2.1.21), encoded by RUM_RS09320.
- H2O + (R)-amygdalin ⇌ (R)-prunasin + D-glucopyranose in the intracellular. amygdalin beta-glucosidase (EC 3.2.1.117, 3.2.1.21), encoded by RUM_RS09320.
- H2O + (R)-prunasin ⇌ mandelonitrile + D-glucopyranose in the intracellular. (R)-Prunasin beta-D-glucohydrolase (EC 3.2.1.118, 3.2.1.21), encoded by RUM_RS09320.
- H(+) + diphosphate(3-) + AMP + L-asparagine zwitterion ⇌ NH4(+) + ATP + L-aspartate(1-) in the intracellular. L-aspartate:ammonia ligase (AMP-forming) (EC 6.3.1.1, 6.3.5.4), encoded by asnB.
- NH4(+) + L-aspartate(1-) ⇌ L-asparagine zwitterion + H2O in the intracellular. L-Asparagine amidohydrolase (EC 3.5.1.1, 3.5.1.38, 3.5.5.4), encoded by asnB.

Genes: glyA, RUM_RS09320, asnB

Subsystem: Cyanoamino acid metabolism